filtered-Reactions.tbl (DriesClose/Validation-PaRMMoSaHN): octane oxidation
Organism: an organism or community that the file does not name
23 reactions and 5 genes.

- H2O + NADP + 2,5-Dioxopentanoate <-> 2 H+ + 2-Oxoglutarate + NADPH in the cytosol. 2,5-dioxopentanoate:NADP+ 5-oxidoreductase (EC 1.2.1.26), encoded by HFBJIN_04055 or HFBJIN_10130 or HFBJIN_11770 or HFBJIN_13430 or HFBJIN_25270.
- H2O + NAD + Acetaldehyde -> 2 H+ + NADH + Acetate in the cytosol. Acetaldehyde:NAD+ oxidoreductase (EC 1.2.1.5), encoded by HFBJIN_04055 or HFBJIN_10130 or HFBJIN_11770 or HFBJIN_13430 or HFBJIN_25270.
- 2 H+ + NADH + beta-Alanine <-> H2O + NAD + 3-Aminopropanal in the cytosol. 3-aminopropanal:NAD+ oxidoreductase (EC 1.2.1.19, 1.5.1.35), encoded by HFBJIN_04055 or HFBJIN_10130 or HFBJIN_11770 or HFBJIN_13430 or HFBJIN_25270.
- H2O + NAD + D-Glyceraldehyde -> 2 H+ + NADH + Glycerate in the cytosol. D-Glyceraldehyde:NAD+ oxidoreductase (EC 1.2.1.3, 1.1.1.70), encoded by HFBJIN_04055 or HFBJIN_10130 or HFBJIN_11770 or HFBJIN_13430 or HFBJIN_25270.
- H2O + NADP + 4-Aminobutanal -> 2 H+ + NADPH + GABA in the cytosol. 4-Aminobutyraldehyde:NAD+ oxidoreductase (EC 1.2.1.3, 1.1.1.70), encoded by HFBJIN_04055 or HFBJIN_10130 or HFBJIN_11770 or HFBJIN_13430 or HFBJIN_25270.
- H2O + NAD + 4-Aminobutanal -> 2 H+ + NADH + GABA in the cytosol. 4-aminobutanal:NAD+ 1-oxidoreductase (EC 1.2.1.19, 1.5.1.35), encoded by HFBJIN_04055 or HFBJIN_10130 or HFBJIN_11770 or HFBJIN_13430 or HFBJIN_25270.
- H2O + NAD + Indoleacetaldehyde <-> 2 H+ + NADH + Indoleacetate in the cytosol. Indole-3-acetaldehyde:NAD+ oxidoreductase (EC 1.2.1.3, 1.1.1.70), encoded by HFBJIN_04055 or HFBJIN_10130 or HFBJIN_11770 or HFBJIN_13430 or HFBJIN_25270.
- H2O + NAD + 2-Propyn-1-al <-> 2 H+ + NADH + Propynoate in the cytosol. 2-Propyn-1-al:NAD+ oxidoreductase (EC 1.2.1.3, 1.1.1.70), encoded by HFBJIN_04055 or HFBJIN_10130 or HFBJIN_11770 or HFBJIN_13430 or HFBJIN_25270.
- 2 H2O + NAD + Glucurone -> 3 H+ + NADH + D-Glucarate in the cytosol. D-Glucuronolactone:NAD+ oxidoreductase (EC 1.2.1.3, 1.1.1.70), encoded by HFBJIN_04055 or HFBJIN_10130 or HFBJIN_11770 or HFBJIN_13430 or HFBJIN_25270.
- H2O + NAD + 4-Trimethylammoniobutanal <-> 2 H+ + NADH + gamma-butyrobetaine in the cytosol. 4-Trimethylammoniobutanal:NAD+ 1-oxidoreductase (EC 1.2.1.47), encoded by HFBJIN_04055 or HFBJIN_10130 or HFBJIN_11770 or HFBJIN_13430 or HFBJIN_25270.
- H2O + NAD + Protocatechuatealdehyde <-> 2 H+ + NADH + Homoprotocatechuate in the cytosol. 3,4-Dihydroxyphenylacetaldehyde:NAD+ oxidoreductase (EC 1.2.1.29), encoded by HFBJIN_04055 or HFBJIN_10130 or HFBJIN_11770 or HFBJIN_13430 or HFBJIN_25270.
- H2O + NAD + 3-Oxo-2-methylpropanoate <-> 2 H+ + NADH + Methylmalonate in the cytosol. (S)-Methylmalonate semialdehyde:NAD+ oxidoreductase (EC 1.2.1.3, 1.1.1.70), encoded by HFBJIN_04055 or HFBJIN_10130 or HFBJIN_11770 or HFBJIN_13430 or HFBJIN_25270.
- H2O + NAD + Imidazole acetaldehyde <-> 2 H+ + NADH + 4-Imidazoleacetate in the cytosol. Imidazole acetaldehyde:NAD+ oxidoreductase (EC 1.2.1.3, 1.1.1.70), encoded by HFBJIN_04055 or HFBJIN_10130 or HFBJIN_11770 or HFBJIN_13430 or HFBJIN_25270.
- H2O + NAD + 3alpha,7alpha-Dihydroxy-5beta-cholestan-26-al <-> 2 H+ + NADH + 3alpha,7alpha-Dihydroxy-5beta-cholestanate in the cytosol. 3alpha,7alpha-Dihydroxy-5beta-cholestan-26-al:NAD+ oxidoreductase (EC 1.2.1.3, 1.1.1.70), encoded by HFBJIN_04055 or HFBJIN_10130 or HFBJIN_11770 or HFBJIN_13430 or HFBJIN_25270.
- H2O + NAD + 3,4-Dihydroxymandelaldehyde <-> 2 H+ + NADH + Dihydroxymandelic acid in the cytosol. 3,4-Dihydroxymandelaldehyde:NAD+ oxidoreductase (EC 1.2.1.5), encoded by HFBJIN_04055 or HFBJIN_10130 or HFBJIN_11770 or HFBJIN_13430 or HFBJIN_25270.
- H2O + NAD + 3-Methoxy-4-hydroxyphenylglycolaldehyde <-> 2 H+ + NADH + Vanillylmandelic acid in the cytosol. 3-Methoxy-4-hydroxyphenylglycolaldehyde:NAD+ oxidoreductase (EC 1.2.1.5), encoded by HFBJIN_04055 or HFBJIN_10130 or HFBJIN_11770 or HFBJIN_13430 or HFBJIN_25270.
- H2O + NAD + 5-Hydroxyindoleacetaldehyde <-> 2 H+ + NADH + 5-Hydroxyindoleacetate in the cytosol. 5-Hydroxyindoleacetaldehyde:NAD+ oxidoreductase (EC 1.2.1.3, 1.1.1.70), encoded by HFBJIN_04055 or HFBJIN_10130 or HFBJIN_11770 or HFBJIN_13430 or HFBJIN_25270.
- H2O + NAD + N4-Acetylaminobutanal <-> 2 H+ + NADH + 4-Acetamidobutanoate in the cytosol. N4-Acetylaminobutanal:NAD+ oxidoreductase (EC 1.2.1.3, 1.1.1.70), encoded by HFBJIN_04055 or HFBJIN_10130 or HFBJIN_11770 or HFBJIN_13430 or HFBJIN_25270.
- H2O + NAD + 2-Chloroethanal <-> 2 H+ + NADH + Chloroacetic acid in the cytosol. Chloroacetaldehyde:NAD+ oxidoreductase (EC 1.2.1.3, 1.1.1.70), encoded by HFBJIN_04055 or HFBJIN_10130 or HFBJIN_11770 or HFBJIN_13430 or HFBJIN_25270.
- H2O + NAD + Perillaldehyde <-> 2 H+ + NADH + Perillic acid in the cytosol. Aldehyde:NAD+ oxidoreductase (EC 1.2.1.3, 1.1.1.70), encoded by HFBJIN_04055 or HFBJIN_10130 or HFBJIN_11770 or HFBJIN_13430 or HFBJIN_25270.
- H2O + NAD + octanal <-> 2 H+ + NADH + octanoate in the cytosol. 1-octanal dehydrogenase (NAD+) (EC 1.2.1.3, 1.1.1.70), encoded by HFBJIN_04055 or HFBJIN_10130 or HFBJIN_11770 or HFBJIN_13430 or HFBJIN_25270.
- H2O + NAD + 1-Octanal <-> 2 H+ + NADH + octanoate in the cytosol. fatty aldehyde dehydrogenase (EC 1.2.1.3, 1.1.1.70), encoded by HFBJIN_04055 or HFBJIN_10130 or HFBJIN_11770 or HFBJIN_13430 or HFBJIN_25270.
- H2O + NAD + 3-Butyn-1-al <-> 2 H+ + NADH + 3-Butynoate in the cytosol. 3-Butyn-1-al:NAD+ oxidoreductase (EC 1.2.1.3, 1.1.1.70), encoded by HFBJIN_04055 or HFBJIN_10130 or HFBJIN_11770 or HFBJIN_13430 or HFBJIN_25270.

Genes: HFBJIN_04055, HFBJIN_10130, HFBJIN_11770, HFBJIN_13430, HFBJIN_25270